Gut microbiome atlas model msp_0651: Pentose and glucuronate interconversions
Organism: Prevotella sp. Marseille-P4119 (metagenomic species pangenome msp_0651)
21 reactions.
The model file names no subsystems; reactions are grouped by the subsystem or pathway that their identifiers have in BiGG, VMH, KEGG or MetaCyc, so a group may be only a fragment of its pathway.

reaction | equation | compartment | EC | gene rule | PMID
rxn00196: 2,5-dioxopentanoate:NADP+ 5-oxidoreductase | H2O + NADP + 2,5-Dioxopentanoate → NADPH + 2-Oxoglutarate + 2 H+ | cytosol | 1.2.1.26 | - | -
rxn00213: UTP:alpha-D-glucose-1-phosphate uridylyltransferase | UTP + Glucose-1-phosphate ⇌ PPi + UDP-glucose | cytosol | 2.7.7.9 | - | -
rxn00211: UDPglucose:NAD+ oxidoreductase | H2O + 2 NAD + UDP-glucose → 2 NADH + 3 H+ + UDPglucuronate | cytosol | 1.1.1.22 | - | -
rxn01042: D-xylose:NADP+ 1-oxidoreductase | NADP + Xylose ⇌ NADPH + H+ + D-Xylonolactone | cytosol | 1.1.1.179 | - | -
rxn01044: D-Xylose ketol-isomerase | Xylose ⇌ D-Lyxulose | cytosol | 5.3.1.5 | - | -
rxn01199: ATP:D-xylulose 5-phosphotransferase | ATP + D-Lyxulose → ADP + D-Xylulose5-phosphate | cytosol | 2.7.1.17 | - | -
rxn04082: L-ribulose-5-phosphate 4-epimerase | L-ribulose-5-phosphate ⇌ D-Xylulose5-phosphate | cytosol | 5.1.3.4 | - | -
rxn03883: D-arabinitol:NAD 4-oxidoreductase | NADH + H+ + D-Lyxulose → NAD + D-Lyxitol | cytosol | 1.1.1.11 | - | -
rxn01114: ATP:D-ribulose 5-phosphotransferase | ATP + D-Ribulose → ADP + D-Ribulose5-phosphate | cytosol | 2.7.1.16, 2.7.1.47 | - | -
rxn01292: L-Arabinose ketol-isomerase | L-Arabinose ⇌ L-Ribulose | cytosol | 5.3.1.4 | - | -
rxn01763: ATP:L-ribulose 5-phosphotransferase | ATP + L-Ribulose → ADP + L-ribulose-5-phosphate | cytosol | 2.7.1.16 | - | -
rxn01308: L-Xylulose 1-phosphate lactaldehyde-lyase | L-Xylulose 1-phosphate → Glycerone-phosphate + Glycolaldehyde | cytosol | 4.1.2.19 | - | -
rxn01389: ATP:L-xylulose 5-phosphotransferase | ATP + L-Lyxulose → ADP + L-Xylulose 5-phosphate | cytosol | 2.7.1.53 | - | -
rxn01392: Xylitol:NADP+ 4-oxidoreductase (L-xylulose-forming) | NADPH + H+ + L-Lyxulose → NADP + Xylitol | cytosol | 1.1.1.10 | - | -
rxn01775: D-Mannonate:NAD+ 5-oxidoreductase | NAD + D-Mannonate ⇌ NADH + H+ + D-Fructuronate | cytosol | 1.1.1.57 | - | -
rxn01857: D-Altronate:NAD+ 3-oxidoreductase | NAD + D-Altronate ⇌ NADH + H+ + D-Tagaturonate | cytosol | 1.1.1.58 | - | -
rxn03042: 4-(4-Deoxy-alpha-D-gluc-4-enuronosyl)-D-galacturonate lyase | 4-(4-Deoxy-alpha-D-gluc-4-enuronosyl)-D-galacturonate → 2 5-Dehydro-4-deoxy-D-glucuronate | cytosol | 4.2.2.6 | - | -
rxn03043: 5-Dehydro-4-deoxy-D-glucuronate ketol-isomerase | 5-Dehydro-4-deoxy-D-glucuronate ⇌ 2,5-Diketo-3-deoxy-D-gluconate | cytosol | 5.3.1.17 | - | -
rxn01124: 2-Dehydro-3-deoxy-D-gluconate:NAD+ 5-oxidoreductase | NADH + H+ + 2,5-Diketo-3-deoxy-D-gluconate → NAD + 2-keto-3-deoxygluconate | cytosol | 1.1.1.125, 1.1.1.127 | - | -
rxn04930: ATP:3-dehydro-L-gulonate 6-phosphotransferase | ATP + 3-Dehydro-L-gulonate → ADP + 3-keto-L-gulonate-6-phosphate | cytosol | 2.7.1.53 | - | -
rxn06005: beta-D-Glucuronoside glucuronosohydrolase | H2O + Glucuronide → Alcohol + Glucuronate | cytosol | 3.2.1.31 | - | -